Nucleotide Salvage Pathway in Homo sapiens
Subsystem of A498_Zielinski_2017_core (PhysiCelldFBA/dfba_sbml_models), a genome-scale metabolic model of Homo sapiens. It holds 17 reactions and 14 genes.
The model file names no subsystems; reactions are grouped by the subsystem or pathway that their identifiers have in BiGG, VMH, KEGG or MetaCyc, so a group may be only a fragment of its pathway.

1. adenylate kinase, EC 2.7.4.3
   AMP + ATP <=> 2 ADP  (cytosol)
   Genes: AK1 or AK5 or AK5 or AK7

2. adentylate kinase (GTP), EC 2.7.4.10, 2.7.4.4
   AMP + GTP <=> ADP + GDP  (cytosol)
   Genes: AK5 or AK5

3. guanylate kinase (GMP:ATP), EC 2.7.4.8
   ATP + GMP <=> ADP + GDP  (cytosol)
   Genes: GUK1

4. nucleoside-diphosphate kinase (ATP:GDP), EC 2.7.4.6
   ATP + GDP <=> ADP + GTP  (cytosol)
   Genes: (NME1 and NME2) or (NME1 and NME2) or NME3 or NME7 or NME6 or NME7

5. nucleoside-diphosphate kinase (ATP:UDP), EC 2.7.4.6
   ATP + UDP <=> ADP + UTP  (cytosol)
   Genes: (NME1 and NME2) or (NME1 and NME2) or NME3 or NME6 or NME7 or NME7

6. nucleoside-diphosphate kinase (ATP:CDP), EC 2.7.4.6
   ATP + CDP <=> ADP + CTP  (cytosol)
   Genes: (NME1 and NME2) or (NME1 and NME2) or NME3 or NME6 or NME7 or NME7

7. ribonucleoside-diphosphate reductase (ADP), EC 1.17.4.1
   ADP + Reduced thioredoxin => dADP + H2O + Oxidized thioredoxin  (cytosol)
   Genes: RRM1 and RRM2

8. nucleoside-diphosphate kinase (ATP:dADP), EC 2.7.4.6
   ATP + dADP <=> ADP + dATP  (cytosol)
   Genes: (NME1 and NME2) or (NME1 and NME2) or NME3 or NME6 or NME7 or NME7

9. ribonucleoside-diphosphate reductase (GDP), EC 1.17.4.1
   GDP + Reduced thioredoxin => dGDP + H2O + Oxidized thioredoxin  (cytosol)
   Genes: RRM1 and RRM2

10. nucleoside-diphosphate kinase (ATP:dGDP), EC 2.7.4.6
   ATP + dGDP <=> ADP + dGTP  (cytosol)
   Genes: (NME1 and NME2) or (NME1 and NME2) or NME3 or NME6 or NME7 or NME7

11. ribonucleoside-diphosphate reductase (CDP), EC 1.17.4.1
   CDP + Reduced thioredoxin => dCDP + H2O + Oxidized thioredoxin  (cytosol)
   Genes: RRM1 and RRM2

12. nucleoside-diphosphate kinase (ATP:dCDP), EC 2.7.4.6
   ATP + dCDP <=> ADP + dCTP  (cytosol)
   Genes: (NME1 and NME2) or (NME1 and NME2) or NME3 or NME6 or NME7 or NME7

13. ribonucleoside-diphosphate reductase (UDP), EC 1.17.4.1
   Reduced thioredoxin + UDP => dUDP + H2O + Oxidized thioredoxin  (cytosol)
   Genes: RRM1 and RRM2

14. thymidylate synthase, EC 2.1.1.45
   dUMP + 5,10-Methylenetetrahydrofolate => 7,8-Dihydrofolate + dTMP  (cytosol)
   Genes: TYMS

15. dTMP kinase, EC 2.7.4.12, 2.7.4.13, 2.7.4.9
   ATP + dTMP <=> ADP + dTDP  (cytosol)
   Genes: DTYMK

16. nucleoside-diphosphate kinase (ATP:dTDP), EC 2.7.4.6
   ATP + dTDP <=> ADP + dTTP  (cytosol)
   Genes: (NME1 and NME2) or (NME1 and NME2) or NME3 or NME6 or NME7 or NME7

17. UMP kinase, EC 2.7.4.14, 2.7.4.22, 2.7.4.4
   ATP + UMP <=> ADP + UDP  (cytosol)
   Genes: CMPK1